Biosynthesis of cofactors - Pseudomonas rhizosphaerae (part 1 of 2)
KEGG pathway prh01240
Organism: Pseudomonas rhizosphaerae (Prokaryotes > Bacteria > other Gammaproteobacteria > Pseudomonas)
Projected from a reference pathway through KEGG orthologs, so not all of it need apply to this organism.
Class: Pathway map

[Heme biosynthesis, plants and bacteria, glutamate => heme (module M00121, complete in this genome)]
Step 1: L-Glutamate => L-Glutamyl-tRNA(Glu). tRNA(Glu) + L-Glutamate + ATP <=> L-Glutamyl-tRNA(Glu) + Diphosphate + AMP (R05578, EC 6.1.1.17). Catalysed by glutamyl-tRNA synthetase: LT40_05325.
Step 2: L-Glutamyl-tRNA(Glu) => (S)-4-Amino-5-oxopentanoate. L-Glutamyl-tRNA(Glu) + NADPH + H+ <=> (S)-4-Amino-5-oxopentanoate + tRNA(Glu) + NADP+ (R04109, EC 1.2.1.70). Catalysed by glutamyl-tRNA reductase: LT40_20155.
Step 3: (S)-4-Amino-5-oxopentanoate => 5-Aminolevulinate. 5-Aminolevulinate <=> (S)-4-Amino-5-oxopentanoate (R02272, EC 5.4.3.8). Catalysed by glutamate-1-semialdehyde 2,1-aminomutase: LT40_19230.
Step 4: 5-Aminolevulinate => Porphobilinogen. 2 5-Aminolevulinate <=> Porphobilinogen + 2 H2O (R00036, EC 4.2.1.24). Catalysed by porphobilinogen synthase: LT40_11215.
Step 5: Porphobilinogen => Hydroxymethylbilane. 4 Porphobilinogen + H2O <=> Hydroxymethylbilane + 4 Ammonia (R00084, EC 2.5.1.61). Catalysed by hydroxymethylbilane synthase: LT40_17055.
Step 6: Hydroxymethylbilane => Uroporphyrinogen III. Hydroxymethylbilane <=> Uroporphyrinogen III + H2O (R03165, EC 4.2.1.75). Catalysed by uroporphyrinogen-III synthase: LT40_17060.
Step 7: Uroporphyrinogen III => Coproporphyrinogen III. Uroporphyrinogen III <=> Coproporphyrinogen III + 4 CO2 (R03197, EC 4.1.1.37). Catalysed by uroporphyrinogen decarboxylase: hemE (LT40_17875).
Step 8: Coproporphyrinogen III => Protoporphyrinogen IX. Coproporphyrinogen III + Oxygen <=> Protoporphyrinogen IX + 2 CO2 + 2 H2O (R03220, EC 1.3.3.3). Catalysed by coproporphyrinogen III oxidase: LT40_16205.
Step 9: Protoporphyrinogen IX => Protoporphyrin. Protoporphyrinogen IX + 3 Acceptor <=> Protoporphyrin + 3 Reduced acceptor (R12605, EC 1.3.99.-). Catalysed by protoporphyrinogen IX oxidase: LT40_18520.
Step 10: Protoporphyrin => Heme. Protoporphyrin + Fe2+ <=> Heme + 2 H+ (R00310, EC 4.98.1.1). Catalysed by protoporphyrin/coproporphyrin ferrochelatase: LT40_20215.

[Cobalamin biosynthesis, cobyrinate a,c-diamide => cobalamin (module M00122, complete in this genome)]
Step 1: Cob(II)yrinate a,c diamide => Adenosyl cobyrinate a,c diamide. 2 ATP + 2 Cob(II)yrinate a,c diamide + [Reduced NADPH---hemoprotein reductase] <=> 2 Triphosphate + 2 Adenosyl cobyrinate a,c diamide + [Oxidized NADPH---hemoprotein reductase] (R12184, EC 2.5.1.17). Catalysed by cob(I)alamin adenosyltransferase: LT40_04155; cob(I)alamin adenosyltransferase: LT40_06740.
Step 2: Adenosyl cobyrinate a,c diamide => Adenosyl cobyrinate hexaamide. Adenosyl cobyrinate a,c diamide + 4 L-Glutamine + 4 ATP + 4 H2O <=> Adenosyl cobyrinate hexaamide + 4 L-Glutamate + 4 Orthophosphate + 4 ADP (R05225, EC 6.3.5.10). Catalysed by adenosylcobyric acid synthase: LT40_06765.
Step 3: Adenosyl cobyrinate hexaamide => Adenosyl cobinamide. ATP + Adenosyl cobyrinate hexaamide + (R)-1-Aminopropan-2-ol <=> ADP + Orthophosphate + Adenosyl cobinamide (R07302, EC 6.3.1.10). Catalysed by cobalamin biosynthesis protein CobC: LT40_06760; adenosylcobinamide-phosphate synthase: LT40_06755.
Step 4: Adenosyl cobinamide => Adenosyl cobinamide phosphate. Adenosyl cobinamide + ATP <=> Adenosyl cobinamide phosphate + ADP (R05221, EC 2.7.1.156). Catalysed by adenosylcobinamide kinase / adenosylcobinamide-phosphate guanylyltransferase: LT40_06770. Alternatively: Adenosyl cobinamide + GTP <=> Adenosyl cobinamide phosphate + GDP (R06558, EC 2.7.1.156). Catalysed by adenosylcobinamide kinase / adenosylcobinamide-phosphate guanylyltransferase: LT40_06770.
* Alternative to steps 3-4: Adenosyl cobyrinate hexaamide => Adenosyl cobinamide phosphate. Adenosyl cobyrinate hexaamide + D-1-Aminopropan-2-ol O-phosphate + ATP <=> Adenosyl cobinamide phosphate + ADP + Orthophosphate (R06529, EC 6.3.1.10). Catalysed by cobalamin biosynthesis protein CobC: LT40_06760; adenosylcobinamide-phosphate synthase: LT40_06755.
Step 5: Adenosyl cobinamide phosphate => Adenosine-GDP-cobinamide. Adenosyl cobinamide phosphate + GTP <=> Adenosine-GDP-cobinamide + Diphosphate (R05222, EC 2.7.7.62). Catalysed by adenosylcobinamide kinase / adenosylcobinamide-phosphate guanylyltransferase: LT40_06770.
Step 6: New starting compound: Dimethylbenzimidazole => N1-(5-Phospho-alpha-D-ribosyl)-5,6-dimethylbenzimidazole. Nicotinate D-ribonucleotide + Dimethylbenzimidazole <=> Nicotinate + N1-(5-Phospho-alpha-D-ribosyl)-5,6-dimethylbenzimidazole + H+ (R04148, EC 2.4.2.21). Catalysed by nicotinate-nucleotide--dimethylbenzimidazole phosphoribosyltransferase: LT40_06775.
Step 7: N1-(5-Phospho-alpha-D-ribosyl)-5,6-dimethylbenzimidazole => alpha-Ribazole. N1-(5-Phospho-alpha-D-ribosyl)-5,6-dimethylbenzimidazole + H2O <=> alpha-Ribazole + Orthophosphate (R04594, EC 3.1.3.73). Catalysed by alpha-ribazole phosphatase: LT40_06780.
Step 8: Adenosine-GDP-cobinamide + alpha-Ribazole => Cobamide coenzyme. Cobamide coenzyme + GMP <=> Adenosine-GDP-cobinamide + alpha-Ribazole (R05223, EC 2.7.8.26). Catalysed by adenosylcobinamide-GDP ribazoletransferase: LT40_06785.

[Pimeloyl-ACP biosynthesis, BioC-BioH pathway, malonyl-ACP => pimeloyl-ACP (module M00572, complete in this genome)]
Step 1: Malonyl-[acyl-carrier protein] => Malonyl-[acp] methyl ester. S-Adenosyl-L-methionine + Malonyl-[acyl-carrier protein] <=> S-Adenosyl-L-homocysteine + Malonyl-[acp] methyl ester (R09543, EC 2.1.1.197). Catalysed by malonyl-CoA O-methyltransferase: LT40_14300.
Step 2: Malonyl-[acp] methyl ester => 3-Ketoglutaryl-[acp] methyl ester. Malonyl-[acp] methyl ester + Malonyl-[acyl-carrier protein] <=> 3-Ketoglutaryl-[acp] methyl ester + CO2 + Acyl-carrier protein (R10115, EC 2.3.1.179, 2.3.1.41). Catalysed by 3-oxoacyl-[acyl-carrier-protein] synthase I: LT40_05985; 3-oxoacyl-[acyl-carrier-protein] synthase II: LT40_00725, LT40_08375.
Step 3: 3-Ketoglutaryl-[acp] methyl ester => 3-Hydroxyglutaryl-[acp] methyl ester. 3-Ketoglutaryl-[acp] methyl ester + NADPH + H+ <=> 3-Hydroxyglutaryl-[acp] methyl ester + NADP+ (R10116, EC 1.1.1.100). Catalysed by 3-oxoacyl-[acyl-carrier protein] reductase: fabG (LT40_00715), LT40_02700, fabG (LT40_13610).
Step 4: 3-Hydroxyglutaryl-[acp] methyl ester => Enoylglutaryl-[acp] methyl ester. 3-Hydroxyglutaryl-[acp] methyl ester <=> Enoylglutaryl-[acp] methyl ester + H2O (R10117, EC 4.2.1.59). Catalysed by 3-hydroxyacyl-[acyl-carrier-protein] dehydratase: LT40_00465.
Step 5: Enoylglutaryl-[acp] methyl ester => Glutaryl-[acp] methyl ester. Enoylglutaryl-[acp] methyl ester + NADPH + H+ <=> Glutaryl-[acp] methyl ester + NADP+ (R10118, EC 1.3.1.10). Catalysed by enoyl-[acyl-carrier protein] reductase I: LT40_02155.
Step 6: Glutaryl-[acp] methyl ester => 3-Ketopimeloyl-[acp] methyl ester. Glutaryl-[acp] methyl ester + Malonyl-[acyl-carrier protein] <=> 3-Ketopimeloyl-[acp] methyl ester + CO2 + Acyl-carrier protein (R10119, EC 2.3.1.179, 2.3.1.41). Catalysed by 3-oxoacyl-[acyl-carrier-protein] synthase I: LT40_05985; 3-oxoacyl-[acyl-carrier-protein] synthase II: LT40_00725, LT40_08375.
Step 7: 3-Ketopimeloyl-[acp] methyl ester => 3-Hydroxypimeloyl-[acp] methyl ester. 3-Ketopimeloyl-[acp] methyl ester + NADPH + H+ <=> 3-Hydroxypimeloyl-[acp] methyl ester + NADP+ (R10120, EC 1.1.1.100). Catalysed by 3-oxoacyl-[acyl-carrier protein] reductase: fabG, LT40_02700.
Step 8: 3-Hydroxypimeloyl-[acp] methyl ester => Enoylpimeloyl-[acp] methyl ester. 3-Hydroxypimeloyl-[acp] methyl ester <=> Enoylpimeloyl-[acp] methyl ester + H2O (R10121, EC 4.2.1.59). Catalysed by 3-hydroxyacyl-[acyl-carrier-protein] dehydratase: LT40_00465.
Step 9: Enoylpimeloyl-[acp] methyl ester => Pimeloyl-[acyl-carrier protein] methyl ester. Enoylpimeloyl-[acp] methyl ester + NADPH + H+ <=> Pimeloyl-[acyl-carrier protein] methyl ester + NADP+ (R10122, EC 1.3.1.10). Catalysed by enoyl-[acyl-carrier protein] reductase I: LT40_02155.
Step 10: Pimeloyl-[acyl-carrier protein] methyl ester => Pimeloyl-[acyl-carrier protein]. Pimeloyl-[acyl-carrier protein] methyl ester + H2O <=> Pimeloyl-[acyl-carrier protein] + Methanol (R09725, EC 3.1.1.85). Catalysed by pimeloyl-[acyl-carrier protein] methyl ester esterase: LT40_14295.

[Riboflavin biosynthesis, plants and bacteria, GTP => riboflavin/FMN/FAD (module M00125, complete in this genome)]
Step 1: GTP => 2,5-Diamino-6-(5-phospho-D-ribosylamino)pyrimidin-4(3H)-one. GTP + 4 H2O <=> Formate + 2,5-Diamino-6-(5-phospho-D-ribosylamino)pyrimidin-4(3H)-one + 2 Orthophosphate (R00425, EC 3.5.4.25). Catalysed by 3,4-dihydroxy 2-butanone 4-phosphate synthase / GTP cyclohydrolase II: LT40_18895.
Step 2: 2,5-Diamino-6-(5-phospho-D-ribosylamino)pyrimidin-4(3H)-one => 5-Amino-6-(5'-phosphoribosylamino)uracil. 2,5-Diamino-6-(5-phospho-D-ribosylamino)pyrimidin-4(3H)-one + H2O <=> 5-Amino-6-(5'-phosphoribosylamino)uracil + Ammonia (R03459, EC 3.5.4.26). Catalysed by diaminohydroxyphosphoribosylaminopyrimidine deaminase / 5-amino-6-(5-phosphoribosylamino)uracil reductase: LT40_18885.
Step 3: 5-Amino-6-(5'-phosphoribosylamino)uracil => 5-Amino-6-(5'-phospho-D-ribitylamino)uracil. 5-Amino-6-(5'-phospho-D-ribitylamino)uracil + NADP+ <=> 5-Amino-6-(5'-phosphoribosylamino)uracil + NADPH + H+ (R03458, EC 1.1.1.193). Catalysed by diaminohydroxyphosphoribosylaminopyrimidine deaminase / 5-amino-6-(5-phosphoribosylamino)uracil reductase: LT40_18885.
Step 4: 5-Amino-6-(5'-phospho-D-ribitylamino)uracil => 5-Amino-6-(1-D-ribitylamino)uracil. 5-Amino-6-(5'-phospho-D-ribitylamino)uracil + H2O <=> 5-Amino-6-(1-D-ribitylamino)uracil + Orthophosphate (R07280, EC 3.1.3.104). Catalysed by FMN hydrolase / 5-amino-6-(5-phospho-D-ribitylamino)uracil phosphatase: LT40_16990.
Step 5: New starting compound: D-Ribulose 5-phosphate => L-3,4-Dihydroxybutan-2-one 4-phosphate. D-Ribulose 5-phosphate <=> L-3,4-Dihydroxybutan-2-one 4-phosphate + Formate (R07281, EC 4.1.99.12). Catalysed by 3,4-dihydroxy 2-butanone 4-phosphate synthase / GTP cyclohydrolase II: LT40_18895.
Step 6: 5-Amino-6-(1-D-ribitylamino)uracil + L-3,4-Dihydroxybutan-2-one 4-phosphate => 6,7-Dimethyl-8-(D-ribityl)lumazine. 5-Amino-6-(1-D-ribitylamino)uracil + L-3,4-Dihydroxybutan-2-one 4-phosphate <=> 6,7-Dimethyl-8-(D-ribityl)lumazine + 2 H2O + Orthophosphate (R04457, EC 2.5.1.78). Catalysed by 6,7-dimethyl-8-ribityllumazine synthase: LT40_01125, ribH (LT40_18900).
Step 7: 6,7-Dimethyl-8-(D-ribityl)lumazine => Riboflavin. 2 6,7-Dimethyl-8-(D-ribityl)lumazine <=> Riboflavin + 5-Amino-6-(1-D-ribitylamino)uracil (R00066, EC 2.5.1.9). Catalysed by riboflavin synthase: LT40_18890.
Step 8: Riboflavin => FMN. ATP + Riboflavin <=> ADP + FMN (R00549, EC 2.7.1.26). Catalysed by riboflavin kinase / FMN adenylyltransferase: LT40_19765.
Step 9: FMN => FAD. ATP + FMN <=> Diphosphate + FAD (R00161, EC 2.7.7.2). Catalysed by riboflavin kinase / FMN adenylyltransferase: LT40_19765.

[Ubiquinone biosynthesis, prokaryotes, chorismate (+ polyprenyl-PP) => ubiquinol (module M00117, complete in this genome)]
Step 1: Chorismate <=> 4-Hydroxybenzoate. 4-Hydroxybenzoate + Pyruvate <=> Chorismate (R01302, EC 4.1.3.40). Catalysed by chorismate lyase: LT40_16685.
Step 2: 4-Hydroxybenzoate + all-trans-Polyprenyl diphosphate => 4-Hydroxy-3-polyprenylbenzoate. all-trans-Polyprenyl diphosphate + 4-Hydroxybenzoate <=> 4-Hydroxy-3-polyprenylbenzoate + Diphosphate (R05000, EC 2.5.1.39). Catalysed by 4-hydroxybenzoate polyprenyltransferase: ubiA (LT40_16680).
Step 3: 4-Hydroxy-3-polyprenylbenzoate => 2-Polyprenylphenol. 2-Polyprenylphenol + CO2 <=> 4-Hydroxy-3-polyprenylbenzoate (R04985, EC 4.1.1.98). Catalysed by 4-hydroxy-3-polyprenylbenzoate decarboxylase: LT40_17160; flavin prenyltransferase: LT40_19060.
Step 4: 2-Polyprenylphenol => 2-Polyprenyl-6-hydroxyphenol. 2-Polyprenylphenol + NADPH + H+ + Oxygen <=> 2-Polyprenyl-6-hydroxyphenol + NADP+ + H2O (R08768, EC 1.14.13.240). Catalysed by 2-polyprenylphenol 6-hydroxylase: LT40_17225.
Step 5: 2-Polyprenyl-6-hydroxyphenol => 2-Polyprenyl-6-methoxyphenol. 2-Polyprenyl-6-hydroxyphenol + S-Adenosyl-L-methionine <=> 2-Polyprenyl-6-methoxyphenol + S-Adenosyl-L-homocysteine (R08769, EC 2.1.1.222). Catalysed by 2-polyprenyl-6-hydroxyphenyl methylase / 3-demethylubiquinone-9 3-methyltransferase: LT40_06180.
Step 6: 2-Polyprenyl-6-methoxyphenol => 2-Methoxy-6-all-trans-polyprenyl-1,4-benzoquinol. 2-Polyprenyl-6-methoxyphenol + Oxygen <=> 2-Methoxy-6-all-trans-polyprenyl-1,4-benzoquinol + H2O (R12658, EC 1.14.13.-). Catalysed by 2-octaprenyl-6-methoxyphenol hydroxylase: LT40_17220.
Step 7: 2-Methoxy-6-all-trans-polyprenyl-1,4-benzoquinol => 5-Methoxy-2-methyl-3-(all-trans-polyprenyl)benzene-1,4-diol. S-Adenosyl-L-methionine + 2-Methoxy-6-all-trans-polyprenyl-1,4-benzoquinol <=> S-Adenosyl-L-homocysteine + 5-Methoxy-2-methyl-3-(all-trans-polyprenyl)benzene-1,4-diol (R09737, EC 2.1.1.201). Catalysed by demethylmenaquinone methyltransferase / 2-methoxy-6-polyprenyl-1,4-benzoquinol methylase: ubiE (LT40_14560).
Step 8: 5-Methoxy-2-methyl-3-(all-trans-polyprenyl)benzene-1,4-diol => 3-Demethylubiquinol. 5-Methoxy-2-methyl-3-(all-trans-polyprenyl)benzene-1,4-diol + Reduced acceptor + Oxygen <=> 3-Demethylubiquinol + Acceptor + H2O (R12067, EC 1.14.99.60). Catalysed by 3-demethoxyubiquinol 3-hydroxylase: LT40_18505.
Step 9: 3-Demethylubiquinol => Ubiquinol. S-Adenosyl-L-methionine + 3-Demethylubiquinol <=> S-Adenosyl-L-homocysteine + Ubiquinol (R12657, EC 2.1.1.64). Catalysed by 2-polyprenyl-6-hydroxyphenyl methylase / 3-demethylubiquinone-9 3-methyltransferase: LT40_06180.

[Siroheme biosynthesis, glutamyl-tRNA => siroheme (module M00846, complete in this genome)]
Step 1: L-Glutamyl-tRNA(Glu) => (S)-4-Amino-5-oxopentanoate. Reaction R04109 (LT40_20155), as in step 2 of module M00121.
Step 2: (S)-4-Amino-5-oxopentanoate => 5-Aminolevulinate. Reaction R02272 (LT40_19230), as in step 3 of module M00121.
Step 3: 5-Aminolevulinate => Porphobilinogen. Reaction R00036 (LT40_11215), as in step 4 of module M00121.
Step 4: Porphobilinogen => Hydroxymethylbilane. Reaction R00084 (LT40_17055), as in step 5 of module M00121.
Step 5: Hydroxymethylbilane => Uroporphyrinogen III. Reaction R03165 (LT40_17060), as in step 6 of module M00121.
Step 6: Uroporphyrinogen III => Precorrin 2. 2 S-Adenosyl-L-methionine + Uroporphyrinogen III <=> 2 S-Adenosyl-L-homocysteine + Precorrin 2 (R03194, EC 2.1.1.107). Catalysed by uroporphyrin-III C-methyltransferase / precorrin-2 dehydrogenase / sirohydrochlorin ferrochelatase: LT40_11475; uroporphyrin-III C-methyltransferase: LT40_17065.
Step 7: Precorrin 2 => Sirohydrochlorin. Precorrin 2 + NAD+ <=> Sirohydrochlorin + NADH + H+ (R03947, EC 1.3.1.76). Catalysed by uroporphyrin-III C-methyltransferase / precorrin-2 dehydrogenase / sirohydrochlorin ferrochelatase: LT40_11475.
Step 8: Sirohydrochlorin => Siroheme. Siroheme + 2 H+ <=> Fe2+ + Sirohydrochlorin (R02864, EC 4.99.1.4). Catalysed by uroporphyrin-III C-methyltransferase / precorrin-2 dehydrogenase / sirohydrochlorin ferrochelatase: LT40_11475.

[Pyridoxal phosphate biosynthesis, erythrose-4P => pyridoxal-P (module M00124, complete in this genome)]
Step 1: D-Erythrose 4-phosphate <=> 4-Phospho-D-erythronate. D-Erythrose 4-phosphate + NAD+ + H2O <=> 4-Phospho-D-erythronate + NADH + H+ (R01825, EC 1.2.1.72). Catalysed by D-erythrose 4-phosphate dehydrogenase: gapA (LT40_17620).
Step 2: 4-Phospho-D-erythronate <=> 2-Oxo-3-hydroxy-4-phosphobutanoate. 4-Phospho-D-erythronate + NAD+ <=> 2-Oxo-3-hydroxy-4-phosphobutanoate + NADH + H+ (R04210, EC 1.1.1.290). Catalysed by erythronate-4-phosphate dehydrogenase: LT40_06095.
Step 3: 2-Oxo-3-hydroxy-4-phosphobutanoate <=> O-Phospho-4-hydroxy-L-threonine. O-Phospho-4-hydroxy-L-threonine + 2-Oxoglutarate <=> 2-Oxo-3-hydroxy-4-phosphobutanoate + L-Glutamate (R05085, EC 2.6.1.52). Catalysed by phosphoserine aminotransferase: LT40_06200.
Step 4: O-Phospho-4-hydroxy-L-threonine => 2-Amino-3-oxo-4-phosphonooxybutyrate. O-Phospho-4-hydroxy-L-threonine + NAD+ <=> 2-Amino-3-oxo-4-phosphonooxybutyrate + NADH + H+ (R05681, EC 1.1.1.262). Catalysed by 4-hydroxythreonine-4-phosphate dehydrogenase: LT40_18395.
Step 5: 2-Amino-3-oxo-4-phosphonooxybutyrate => 3-Amino-2-oxopropyl phosphate. 2-Amino-3-oxo-4-phosphonooxybutyrate <=> 3-Amino-2-oxopropyl phosphate + CO2 (R07406, EC 1.1.1.262). Catalysed by 4-hydroxythreonine-4-phosphate dehydrogenase: LT40_18395.
Step 6: 3-Amino-2-oxopropyl phosphate => Pyridoxine phosphate. 3-Amino-2-oxopropyl phosphate + 1-Deoxy-D-xylulose 5-phosphate <=> Pyridoxine phosphate + Orthophosphate + 2 H2O (R05838, EC 2.6.99.2). Catalysed by pyridoxine 5-phosphate synthase: LT40_04700.
Step 7: Pyridoxine phosphate => Pyridoxal phosphate. Pyridoxine phosphate + Oxygen <=> Hydrogen peroxide + Pyridoxal phosphate (R00278, EC 1.4.3.5). Catalysed by pyridoxamine 5'-phosphate oxidase: LT40_00845.

[Pyrimidine ribonucleotide biosynthesis, UMP => UDP/UTP,CDP/CTP (module M00052, complete in this genome)]
Step 1: UMP <=> UDP. ATP + UMP <=> ADP + UDP (R00158, EC 2.7.4.22). Catalysed by uridylate kinase: LT40_00420.
Step 2: UDP <=> UTP. ATP + UDP <=> ADP + UTP (R00156, EC 2.7.4.6). Catalysed by nucleoside-diphosphate kinase: LT40_03565.
Step 3: UTP => CTP. ATP + UTP + Ammonia <=> ADP + Orthophosphate + CTP (R00571, EC 6.3.4.2). Catalysed by CTP synthase: pyrG (LT40_00500). Alternatively: ATP + UTP + L-Glutamine + H2O <=> ADP + Orthophosphate + CTP + L-Glutamate (R00573, EC 6.3.4.2). Catalysed by CTP synthase: pyrG.
Step 4: CTP <=> CDP. ATP + CDP <=> ADP + CTP (R00570, EC 2.7.4.6). Catalysed by nucleoside-diphosphate kinase: LT40_03565.

[Biotin biosynthesis, pimeloyl-ACP/CoA => biotin (module M00123, complete in this genome)]
Step 1: Pimeloyl-[acyl-carrier protein] => 8-Amino-7-oxononanoate. Pimeloyl-[acyl-carrier protein] + L-Alanine <=> 8-Amino-7-oxononanoate + Acyl-carrier protein + CO2 (R10124, EC 2.3.1.47). Catalysed by 8-amino-7-oxononanoate synthase: LT40_14290.
Step 2: New starting compound: Pimeloyl-CoA => 8-Amino-7-oxononanoate. Pimeloyl-CoA + L-Alanine <=> 8-Amino-7-oxononanoate + CoA + CO2 (R03210, EC 2.3.1.47). Catalysed by 8-amino-7-oxononanoate synthase: LT40_14290.
Step 3: 8-Amino-7-oxononanoate => 7,8-Diaminononanoate. S-Adenosyl-L-methionine + 8-Amino-7-oxononanoate <=> S-Adenosyl-4-methylthio-2-oxobutanoate + 7,8-Diaminononanoate (R03231, EC 2.6.1.62). Catalysed by adenosylmethionine---8-amino-7-oxononanoate aminotransferase: LT40_15115.
Step 4: 7,8-Diaminononanoate => Dethiobiotin. ATP + 7,8-Diaminononanoate + CO2 <=> ADP + Orthophosphate + Dethiobiotin (R03182, EC 6.3.3.3). Catalysed by dethiobiotin synthetase: LT40_14305.
Step 5: Dethiobiotin => Biotin. Dethiobiotin + Sulfur donor + 2 S-Adenosyl-L-methionine + 2 e- + 2 H+ <=> Biotin + 2 L-Methionine + 2 5'-Deoxyadenosine (R01078, EC 2.8.1.6). Catalysed by biotin synthase: LT40_14285.

[Adenine ribonucleotide biosynthesis, IMP => ADP,ATP (module M00049, complete in this genome)]
Step 1: IMP => N6-(1,2-Dicarboxyethyl)-AMP. GTP + IMP + L-Aspartate <=> GDP + Orthophosphate + N6-(1,2-Dicarboxyethyl)-AMP (R01135, EC 6.3.4.4). Catalysed by adenylosuccinate synthase: LT40_14040.
Step 2: N6-(1,2-Dicarboxyethyl)-AMP => AMP. N6-(1,2-Dicarboxyethyl)-AMP <=> Fumarate + AMP (R01083, EC 4.3.2.2). Catalysed by adenylosuccinate lyase: LT40_11555.
Step 3: AMP => ADP. ATP + AMP <=> 2 ADP (R00127, EC 2.7.4.3). Catalysed by adenylate kinase: LT40_20875.
Step 4: ADP => ATP. ATP + NDP <=> ADP + Nucleoside triphosphate (R00331, EC 2.7.4.6). Catalysed by nucleoside-diphosphate kinase: LT40_03565.

[Lipoic acid biosynthesis, plants and bacteria, octanoyl-ACP => dihydrolipoyl-E2/H (module M00881, complete in this genome)]
Step 1: Octanoyl-[acp] => [Lipoyl-carrier protein E2]-N6-octanoyl-L-lysine. Octanoyl-[acp] + Lipoyl-carrier protein E2 <=> [Lipoyl-carrier protein E2]-N6-octanoyl-L-lysine + Acyl-carrier protein (R12427, EC 2.3.1.181). Catalysed by lipoyl(octanoyl) transferase: LT40_19150.
Step 2: [Lipoyl-carrier protein E2]-N6-octanoyl-L-lysine => Enzyme N6-(dihydrolipoyl)lysine. [Lipoyl-carrier protein E2]-N6-octanoyl-L-lysine + [Fe-S] cluster scaffold protein carrying a [4Fe-4S]2+ cluster + 2 S-Adenosyl-L-methionine + 2 Reduced [2Fe-2S] ferredoxin + 8 H+ <=> Enzyme N6-(dihydrolipoyl)lysine + [Fe-S] cluster scaffold protein + 2 Hydrogen sulfide + 4 Fe2+ + 2 L-Methionine + 2 5'-Deoxyadenosine + 2 Oxidized [2Fe-2S] ferredoxin (R12423, EC 2.8.1.8). Catalysed by lipoyl synthase: LT40_19155.
Step 3: From the substrate of step 1: Octanoyl-[acp] => [Glycine cleavage system H]-N6-octanoyl-L-lysine. Octanoyl-[acp] + Glycine cleavage system H <=> [Glycine cleavage system H]-N6-octanoyl-L-lysine + Acyl-carrier protein (R12428, EC 2.3.1.181). Catalysed by lipoyl(octanoyl) transferase: LT40_19150.
Step 4: [Glycine cleavage system H]-N6-octanoyl-L-lysine => Dihydrolipoylprotein. [Glycine cleavage system H]-N6-octanoyl-L-lysine + [Fe-S] cluster scaffold protein carrying a [4Fe-4S]2+ cluster + 2 S-Adenosyl-L-methionine + 2 Reduced [2Fe-2S] ferredoxin + 8 H+ <=> Dihydrolipoylprotein + [Fe-S] cluster scaffold protein + 2 Hydrogen sulfide + 4 Fe2+ + 2 L-Methionine + 2 5'-Deoxyadenosine + 2 Oxidized [2Fe-2S] ferredoxin (R12424, EC 2.8.1.8). Catalysed by lipoyl synthase: LT40_19155.

[Glutathione biosynthesis, glutamate => glutathione (module M00118, complete in this genome)]
Step 1: L-Glutamate => gamma-L-Glutamyl-L-cysteine. ATP + L-Glutamate + L-Cysteine <=> ADP + Orthophosphate + gamma-L-Glutamyl-L-cysteine (R00894, EC 6.3.2.2). Catalysed by glutamate---cysteine ligase: LT40_17445.
Step 2: gamma-L-Glutamyl-L-cysteine => Glutathione. ATP + gamma-L-Glutamyl-L-cysteine + Glycine <=> ADP + Orthophosphate + Glutathione (R00497, EC 6.3.2.3). Catalysed by glutathione synthase: LT40_14810.

[Cobalamin biosynthesis, anaerobic, uroporphyrinogen III => sirohydrochlorin => cobyrinate a,c-diamide (module M00924, partly present)]
Step 1: Uroporphyrinogen III => Precorrin 2. Reaction R03194 (LT40_11475, LT40_17065), as in step 6 of module M00846.
Step 2: Precorrin 2 => Sirohydrochlorin. Reaction R03947 (LT40_11475), as in step 7 of module M00846.
Step 3: Sirohydrochlorin => Cobalt-sirohydrochlorin. Reaction R05807. No gene is listed for this step.
Step 4: Cobalt-sirohydrochlorin => Cobalt-factor III. Cobalt-sirohydrochlorin + S-Adenosyl-L-methionine <=> Cobalt-factor III + S-Adenosyl-L-homocysteine (R05808, EC 2.1.1.151). Catalysed by precorrin-2/cobalt-factor-2 C20-methyltransferase: LT40_13750.
Step 5: Cobalt-factor III => Cobalt-precorrin 4. S-Adenosyl-L-methionine + Cobalt-factor III + Reduced acceptor <=> S-Adenosyl-L-homocysteine + Cobalt-precorrin 4 + Acceptor (R11580, EC 2.1.1.272). Catalysed by cobalt-precorrin 5A hydrolase / cobalt-factor III methyltransferase / precorrin-3B C17-methyltransferase: LT40_13745.
